Terpenoid backbone biosynthesis in Lactobacillus delbrueckii subsp. delbrueckii
Subsystem of Lactobacillus delbrueckii subsp. delbrueckii strain TUA4408L (Tjmoutinho/Lactobacillus), a genome-scale metabolic model of Lactobacillus delbrueckii subsp. delbrueckii. It holds 9 reactions and 8 genes.
The model file names no subsystems; reactions are grouped by the subsystem or pathway that their identifiers have in BiGG, VMH, KEGG or MetaCyc, so a group may be only a fragment of its pathway.

1. ATP:(R)-mevalonate 5-phosphotransferase (rxn01607_c), EC 2.7.1.36
   ATP + Mevalonic acid ⇌ ADP + H+ + 5-phosphomevalonate  (cytosol)
   Genes: 83684_._7_._peg_._1952 or 83684_._7_._peg_._1123

2. ATP:(R)-5-phosphomevalonate phosphotransferase (rxn02322_c), EC 2.7.4.2
   ATP + H+ + 5-phosphomevalonate ⇌ ADP + 5-diphosphomevalonate  (cytosol)
   Genes: 83684_._7_._peg_._1950

3. ATP:(R)-5-diphosphomevalonate carboxy-lyase (adding ATP; isopentenyl-diphosphate-forming) (rxn00829_c), EC 4.1.1.33
   ATP + 5-diphosphomevalonate → ADP + Phosphate + CO2 + Isopentenyldiphosphate  (cytosol)
   Genes: 83684_._7_._peg_._1951

4. Isopentenyl-diphosphate delta3-delta2-isomerase (rxn00830_c), EC 5.3.3.2
   Isopentenyldiphosphate ⇌ DMAPP  (cytosol)
   Genes: 83684_._7_._peg_._1949

5. Dimethylallyl-diphosphate:isopentenyl-diphosphate (rxn01213_c), EC 2.5.1.1
   Isopentenyldiphosphate + DMAPP → PPi + H+ + Geranyldiphosphate  (cytosol)
   Genes: 83684_._7_._peg_._311

6. Geranyl-diphosphate:isopentenyl-diphosphate geranyltrans-transferase (rxn01466_c), EC 2.5.1.10
   Isopentenyldiphosphate + Geranyldiphosphate → PPi + H+ + Farnesyldiphosphate  (cytosol)
   Genes: 83684_._7_._peg_._311 or 83684_._7_._peg_._311

7. Undecaprenyl diphosphate synthase (rxn09345_c), EC 2.5.1.31
   8 Isopentenyldiphosphate + Farnesyldiphosphate ⇌ 8 PPi + 8 H+ + Bactoprenyl diphosphate  (cytosol)
   Genes: 83684_._7_._peg_._246

8. (2E,6E)-farnesyl-diphosphate:isopentenyl-diphosphate farnesyltranstransferase (adding 3 isopentenyl units) (rxn13477_c), EC 2.5.1.83
   3 Isopentenyldiphosphate + Farnesyldiphosphate → 3 PPi + 3 H+ + all-trans-Hexaprenyl diphosphate  (cytosol)

9. (R)-Mevalonate:NAD+ oxidoreductase (CoA-acetylating) (rxn01500_c), EC 1.1.1.88
   2 NAD + CoA + Mevalonic acid ⇌ 2 NADH + 2 H+ + HMG-CoA  (cytosol)
   Genes: 83684_._7_._peg_._1889

Genes: 83684_._7_._peg_._1949, 83684_._7_._peg_._1951, 83684_._7_._peg_._1952, 83684_._7_._peg_._1123, 83684_._7_._peg_._1889, 83684_._7_._peg_._311, 83684_._7_._peg_._1950, 83684_._7_._peg_._246